Cardiolipin Biosynthesis CL(16:0/16:0/a-17:0/a-17:0) (SMP0301514)

Organism: Mus musculus
Category: Metabolite Pathway / Metabolic

Description:
Cardiolipin (CL) is an important component of the inner mitochondrial membrane where it constitutes about 20% of the total lipid composition. It is essential for the optimal function of numerous enzymes that are involved in mitochondrial energy metabolism (Wikipedia). Cardiolipin biosynthesis occurs mainly in the mitochondria, but there also exists an alternative synthesis route for CDP-diacylglycerol that takes place in the endoplasmic reticulum. This second route may supplement this pathway. All membrane-localized enzymes are coloured dark green in the image. First, dihydroxyacetone phosphate (or glycerone phosphate) from glycolysis is used by the cytosolic enzyme glycerol-3-phosphate dehydrogenase [NAD(+)] to synthesize sn-glycerol 3-phosphate. Second, the mitochondrial outer membrane enzyme glycerol-3-phosphate acyltransferase esterifies an acyl-group to the sn-1 position of sn-glycerol 3-phosphate to form 1-acyl-sn-glycerol 3-phosphate (lysophosphatidic acid or LPA). Third, the enzyme 1-acyl-sn-glycerol-3-phosphate acyltransferase converts LPA into phosphatidic acid (PA or 1,2-diacyl-sn-glycerol 3-phosphate) by esterifying an acyl-group to the sn-2 position of the glycerol backbone. PA is then transferred to the inner mitochondrial membrane to continue cardiolipin synthesis. Fourth, magnesium-dependent phosphatidate cytidylyltransferase catalyzes the conversion of PA into CDP-diacylglycerol. Fifth, CDP-diacylglycerol--glycerol-3-phosphate 3-phosphatidyltransferase synthesizes phosphatidylglycerophosphate (PGP). Sixth, phosphatidylglycerophosphatase and protein-tyrosine phosphatase dephosphorylates PGP to form phosphatidylglycerol (PG). Last, cardiolipin synthase catalyzes the synthesis of cardiolipin by transferring a phosphatidyl group from a second CDP-diacylglycerol to PG. It requires a divalent metal cation cofactor.

References:
PMID 3027100, PMID 3755721, PMID 3015943, PMID 1721057, PMID 16682971, PMID 16141072